Transport, Endoplasmic Reticular in Saccharomyces cerevisiae S288C
Subsystem of Results_151015_negative_control_0.25_iMM904_NADcorrected_1127_FTHFLm_g_m_n_c (tlawrence3/Tasmanian-Devil), a genome-scale metabolic model of Saccharomyces cerevisiae S288C. It holds 4 reactions.
The model file names no subsystems; reactions are grouped by the subsystem or pathway that their identifiers have in BiGG, VMH, KEGG or MetaCyc, so a group may be only a fragment of its pathway.

1. Dolichol phosphate endoplasmic reticular transport via proton symport
   Dolichol_phosphate [cytosol] <-> Dolichol_phosphate [endoplasmic reticulum]

2. Ergosterol endoplasmic reticular transport
   Ergosterol [endoplasmic reticulum] <-> Ergosterol [cytosol]

3. Ergosta 5 6 22 24  28  tetraen 3beta ol endoplamic reticular transport
   Ergosta 5 7 22 24 28 tetraen 3beta ol [cytosol] <-> Ergosta 5 7 22 24 28 tetraen 3beta ol [endoplasmic reticulum]

4. Mannan endoplasmic reticulum transport via diffusion
   Mannan [cytosol] <-> Mannan [endoplasmic reticulum]